Glutathione metabolism - Bacillus sp. FCW2
KEGG pathway bafc00480
Organism: Bacillus sp. FCW2 (Prokaryotes > Bacteria > Bacilli > Bacillus)
Derived from the reference map by orthology, which does not show that the pathway is active here.
Only part of this genome's gene assignments is listed here.
Class: Metabolism > Metabolism of other amino acids

Reactions:
- Glutathione => Cys-Gly + L-Glutamate. Glutathione + H2O <=> Cys-Gly + L-Glutamate (R00494, EC 3.4.19.13). Catalysed by gamma-glutamyltranspeptidase / glutathione hydrolase: ggt (K3G25_12285), ggt (K3G25_20070).
- Glutathione + L-Amino acid => (5-L-Glutamyl)-L-amino acid + Cys-Gly. Glutathione + L-Amino acid <=> Cys-Gly + (5-L-Glutamyl)-L-amino acid (R01262, EC 2.3.2.2). Catalysed by gamma-glutamyltranspeptidase / glutathione hydrolase: ggt.
- R-S-Glutathione => R-S-Cysteinylglycine + L-Glutamate. R-S-Glutathione + H2O <=> R-S-Cysteinylglycine + L-Glutamate (R03916, EC 2.3.2.2). Catalysed by gamma-glutamyltranspeptidase / glutathione hydrolase: ggt.
- NADP+ => NADPH. Isocitrate + NADP+ <=> 2-Oxoglutarate + CO2 + NADPH + H+ (R00267, EC 1.1.1.42). Catalysed by isocitrate dehydrogenase: icd (K3G25_04300).
- NADP+ => NADPH. 6-Phospho-D-gluconate + NADP+ <=> D-Ribulose 5-phosphate + CO2 + NADPH + H+ (R01528, EC 1.1.1.44). Catalysed by 6-phosphogluconate dehydrogenase: gndA (K3G25_06385).
- NADP+ => NADPH. beta-D-Glucose 6-phosphate + NADP+ <=> D-Glucono-1,5-lactone 6-phosphate + NADPH + H+ (R02736, EC 1.1.1.363, 1.1.1.49). Catalysed by glucose-6-phosphate 1-dehydrogenase: zwf (K3G25_06390).
- Putrescine => Spermidine. S-Adenosylmethioninamine + Putrescine <=> 5'-Methylthioadenosine + Spermidine (R01920, EC 2.5.1.16). Catalysed by spermidine synthase: speE (K3G25_12945).
- Cadaverine => Aminopropylcadaverine. S-Adenosylmethioninamine + Cadaverine <=> 5'-Methylthioadenosine + Aminopropylcadaverine (R08359, EC 2.5.1.16). Catalysed by spermidine synthase: speE.
